One subsystem of blankName (saracardoso/Metabolic_Models), a genome-scale metabolic model of Homo sapiens: 4034 reactions and 586 genes (part 10 of 20).

reaction | equation | compartment | EC | gene rule | PMID
MAR05437 | 2 Na+ [extracellular] + tauroursodeoxycholate [extracellular] => 2 Na+ [cytosol] + tauroursodeoxycholate [cytosol] | several | - | SLC10A1 or SLC10A2 | 11076396, 11819755, 17404808, 6384004 Closed in the default model.
MAR05438 | glycoursodeoxycholate [extracellular] + 2 Na+ [extracellular] => glycoursodeoxycholate [cytosol] + 2 Na+ [cytosol] | several | - | SLC10A1 or SLC10A2 | 11076396, 11819755, 17404808, 6384004 Closed in the default model.
MAR05440 | bilirubin [extracellular] => bilirubin [cytosol] | several | - | - | 12883891, 12856180, 11023036, 1554704, 18021224, 4553030, 793184, 8725559, 8781017, 12739169 Closed in the default model.
MAR05993 | citrate [extracellular] + H+ [extracellular] => citrate [cytosol] + H+ [cytosol] | several | - | - | - Closed in the default model.
MAR05994 | citrate [extracellular] + Na+ [extracellular] => citrate [cytosol] + Na+ [cytosol] | several | - | SLC13A2 or SLC13A5 | - Closed in the default model.
MAR05995 | citrate [extracellular] + 2 Na+ [extracellular] => citrate [cytosol] + 2 Na+ [cytosol] | several | - | SLC13A2 | -
MAR05996 | citrate [extracellular] + 3 Na+ [extracellular] => citrate [cytosol] + 3 Na+ [cytosol] | several | - | SLC7A6 or SLC13A3 | 12739168, 12915942
MAR05997 | citrate [extracellular] + 4 Na+ [extracellular] => citrate [cytosol] + 4 Na+ [cytosol] | several | - | SLC13A5 | 12915942 Closed in the default model.
MAR06057 | Na+ [extracellular] + Pi [extracellular] => Na+ [cytosol] + Pi [cytosol] | several | - | SLC17A1 | 12811560 Closed in the default model.
MAR06247 | prostaglandin F2alpha [extracellular] => prostaglandin F2alpha [cytosol] | several | - | SLC22A2 or SLC22A3 or SLCO2A1 or SLC22A1 | 12883891, 12856180, 11023036, 1554704, 18021224, 4553030, 793184, 8725559, 8781017, 12739169 Closed in the default model.
MAR06252 | 20-hydroxy-arachidonate [cytosol] => 20-hydroxy-arachidonate [extracellular] | several | - | - | 12883891, 12856180, 11023036, 1554704, 18021224, 4553030, 793184, 8725559, 8781017, 12739169 Closed in the default model.
MAR06266 | prostaglandin D2 [extracellular] => prostaglandin D2 [cytosol] | several | - | SLCO2A1 | 12883891, 12856180, 11023036, 1554704, 18021224, 4553030, 793184, 8725559, 8781017, 12739169 Closed in the default model.
MAR06406 | ATP [cytosol] + H2O [cytosol] + lipoic acid [extracellular] + 2 Na+ [extracellular] => ADP [cytosol] + H+ [cytosol] + lipoic acid [cytosol] + 2 Na+ [cytosol] + Pi [cytosol] | several | - | SLC5A6 | 16415531
MAR06424 | alpha-tocotrienol [cytosol] <=> alpha-tocotrienol [extracellular] | several | - | - | -
MAR06439 | gamma-tocotrienol [extracellular] => gamma-tocotrienol [cytosol] | several | - | - | -
MAR06440 | gamma-tocotrienol [cytosol] => gamma-tocotrienol [endoplasmic reticulum] | several | - | - | - Closed in the default model.
MAR06462 | gamma-tocopherol [cytosol] <=> gamma-tocopherol [extracellular] | several | - | - | -
MAR06474 | alpha-tocopherol [cytosol] <=> alpha-tocopherol [extracellular] | several | - | NPC1L1 and SCARB1 | -
MAR06512 | FAD [cytosol] <=> FAD [extracellular] | several | - | MTREX or PHPT1 or MTMR1 or PLPP1 or TRNT1 or MTMR2 or SGPP1 or MTMR6 or PLPP2 or PLPP3 or SGPP2 | 14977409, 17466261
MAR06516 | hydrogen-cyanide [cytosol] <=> hydrogen-cyanide [extracellular] | several | - | - | -
MAR06628 | retinol [extracellular] => retinol [cytosol] | several | - | (RBP1 and STRA6 and RBP4) or (RBP2 and STRA6 and RBP4) | -
MAR06629 | retinol [cytosol] <=> retinol [endoplasmic reticulum] | several | - | - | -
MAR07109 | benzo[a]pyrene [extracellular] => benzo[a]pyrene [cytosol] | several | - | - | -
MAR07111 | naphthalene [extracellular] => naphthalene [cytosol] | several | - | - | -
MAR07113 | aflatoxin B1 [extracellular] => aflatoxin B1 [cytosol] | several | - | - | -
MAR07115 | trichloroethene [extracellular] => trichloroethene [cytosol] | several | - | - | -
MAR07117 | bromobenzene [extracellular] => bromobenzene [cytosol] | several | - | - | -
MAR07119 | 7,12-dimethylbenz[a]anthracene [extracellular] => 7,12-dimethylbenz[a]anthracene [cytosol] | several | - | - | -
MAR07121 | 4-(n-nitrosomethylamino)-1-(3-pyridyl)-1-butanone [extracellular] => 4-(n-nitrosomethylamino)-1-(3-pyridyl)-1-butanone [cytosol] | several | - | - | -
MAR07123 | 1-nitronaphthalene [extracellular] => 1-nitronaphthalene [cytosol] | several | - | - | -
MAR07125 | 1,1-dichloroethylene [extracellular] => 1,1-dichloroethylene [cytosol] | several | - | - | -
MAR07127 | 1,2-dibromoethane [extracellular] => 1,2-dibromoethane [cytosol] | several | - | - | -
MAR07223 | heparan sulfate proteoglycan [Golgi apparatus] => heparan sulfate proteoglycan [extracellular] | several | - | - | -
MAR07224 | heparan sulfate proteoglycan [extracellular] => heparan sulfate proteoglycan [lysosome] | several | - | - | -
MAR07253 | xylitol [cytosol] <=> xylitol [extracellular] | several | - | - | -
MAR07372 | keratan sulfate I [Golgi apparatus] => keratan sulfate I [extracellular] | several | - | - | -
MAR07374 | keratan sulfate I [extracellular] => keratan sulfate I [lysosome] | several | - | - | -
MAR07453 | keratan sulfate II (core 2-linked) [Golgi apparatus] => keratan sulfate II (core 2-linked) [extracellular] | several | - | - | -
MAR07454 | keratan sulfate II (core 2-linked) [extracellular] => keratan sulfate II (core 2-linked) [lysosome] | several | - | - | -
MAR07482 | keratan sulfate II (core 4-linked) [Golgi apparatus] => keratan sulfate II (core 4-linked) [extracellular] | several | - | - | -
MAR07483 | keratan sulfate II (core 4-linked) [extracellular] => keratan sulfate II (core 4-linked) [lysosome] | several | - | - | -
MAR07499 | chondroitin sulfate A (GalNAc4S-GlcA) proteoglycan [Golgi apparatus] => chondroitin sulfate A (GalNAc4S-GlcA) proteoglycan [extracellular] | several | - | SLC29A2 | -
MAR07500 | chondroitin sulfate A (GalNAc4S-GlcA) proteoglycan [extracellular] => chondroitin sulfate A (GalNAc4S-GlcA) proteoglycan [lysosome] | several | - | - | -
MAR07511 | chondroitin sulfate B - dermatan sulfate (IdoA2S-GalNAc4S) proteoglycan [Golgi apparatus] => chondroitin sulfate B - dermatan sulfate (IdoA2S-GalNAc4S) proteoglycan [extracellular] | several | - | - | -
MAR07512 | chondroitin sulfate B - dermatan sulfate (IdoA2S-GalNAc4S) proteoglycan [extracellular] => chondroitin sulfate B - dermatan sulfate (IdoA2S-GalNAc4S) proteoglycan [lysosome] | several | - | - | -
MAR07523 | chondroitin sulfate C (GalNAc6S-GlcA) proteoglycan [Golgi apparatus] => chondroitin sulfate C (GalNAc6S-GlcA) proteoglycan [extracellular] | several | - | - | - Closed in the default model.
MAR07524 | chondroitin sulfate C (GalNAc6S-GlcA) proteoglycan [extracellular] => chondroitin sulfate C (GalNAc6S-GlcA) proteoglycan [lysosome] | several | - | - | -
MAR07539 | chondroitin sulfate D (GlcNAc6S-GlcA2S) proteoglycan [Golgi apparatus] => chondroitin sulfate D (GlcNAc6S-GlcA2S) proteoglycan [extracellular] | several | - | - | -
MAR07540 | chondroitin sulfate D (GlcNAc6S-GlcA2S) proteoglycan [extracellular] => chondroitin sulfate D (GlcNAc6S-GlcA2S) proteoglycan [lysosome] | several | - | - | -
MAR07555 | chondroitin sulfate E (GalNAc4,6diS-GlcA) proteoglycan [Golgi apparatus] => chondroitin sulfate E (GalNAc4,6diS-GlcA) proteoglycan [extracellular] | several | - | - | -
MAR07556 | chondroitin sulfate E (GalNAc4,6diS-GlcA) proteoglycan [extracellular] => chondroitin sulfate E (GalNAc4,6diS-GlcA) proteoglycan [lysosome] | several | - | - | -
MAR07579 | PA6 [Golgi apparatus] => PA6 [extracellular] | several | - | - | - Closed in the default model.
MAR07581 | PA6 [extracellular] => PA6 [lysosome] | several | - | - | -
MAR07583 | n2m2nmasn [Golgi apparatus] <=> n2m2nmasn [extracellular] | several | - | - | -
MAR07584 | n2m2nmasn [extracellular] => n2m2nmasn [lysosome] | several | - | - | -
MAR07608 | 2-acetyl-1-alkyl-sn-glycero-3-phosphocholine [cytosol] <=> 2-acetyl-1-alkyl-sn-glycero-3-phosphocholine [extracellular] | several | - | - | -
MAR07609 | 1-organyl-2-lyso-sn-glycero-3-phosphocholine [cytosol] => 1-organyl-2-lyso-sn-glycero-3-phosphocholine [extracellular] | several | - | - | - Closed in the default model.
MAR07634 | 3 5-hydroxy-L-tryptophan [cytosol] + 2 ATP [cytosol] + 2 H2O [cytosol] => 3 5-hydroxy-L-tryptophan [extracellular] + 2 ADP [cytosol] + 2 H+ [cytosol] + 2 Pi [cytosol] | several | - | SLC18A1 or SLC18A2 | -
MAR07635 | 3 adrenaline [cytosol] + 2 ATP [cytosol] + 2 H2O [cytosol] => 2 ADP [cytosol] + 3 adrenaline [extracellular] + 2 H+ [cytosol] + 2 Pi [cytosol] | several | - | SLC18A1 or SLC18A2 | - Closed in the default model.
MAR09192 | adrenaline [cytosol] <=> adrenaline [extracellular] | several | - | SLC22A2 or SLC29A4 or SLC22A1 | -
MAR07679 | 1-methylnicotinamide [cytosol] + ATP [cytosol] + H2O [cytosol] => 1-methylnicotinamide [extracellular] + ADP [cytosol] + H+ [cytosol] + Pi [cytosol] | several | - | - | - Closed in the default model.
MAR09618 | 1-methylnicotinamide [cytosol] <=> 1-methylnicotinamide [extracellular] | several | - | SLC22A2 or SLC22A1 | -
MAR07680 | cys-gly [extracellular] + 2 H+ [extracellular] => cys-gly [cytosol] + 2 H+ [cytosol] | several | - | SLC15A1 or SLC15A2 | - Closed in the default model.
MAR07690 | PNP [cytosol] => PNP [extracellular] | several | - | - | - Closed in the default model.
MAR07691 | ATP [cytosol] + cAMP [cytosol] + H2O [cytosol] => ADP [cytosol] + cAMP [extracellular] + H+ [cytosol] + Pi [cytosol] | several | - | ABCC5 or ABCC11 or ABCC4 | -
MAR07692 | ATP [cytosol] + cGMP [cytosol] + H2O [cytosol] => ADP [cytosol] + cGMP [extracellular] + H+ [cytosol] + Pi [cytosol] | several | - | ABCC5 or ABCC11 or ABCC4 | -
MAR07735 | heme [cytosol] => heme [extracellular] | several | - | SLC46A1 | 17129779 Closed in the default model.
MAR07774 | NAD+ [cytosol] => NAD+ [extracellular] | several | - | - | - Closed in the default model.
MAR07781 | ADP [cytosol] => ADP [extracellular] | several | - | - | - Closed in the default model.
MAR07787 | CTP [cytosol] => CTP [extracellular] | several | - | - | - Closed in the default model.
MAR07798 | CO [cytosol] <=> CO [extracellular] | several | - | - | -
MAR07896 | ethanolamine [cytosol] <=> ethanolamine [extracellular] | several | - | - | -
MAR07898 | ITP [cytosol] <=> ITP [extracellular] | several | - | - | -
MAR07900 | dITP [cytosol] <=> dITP [extracellular] | several | - | - | -
MAR07903 | malonate [cytosol] => malonate [extracellular] | several | - | - | - Closed in the default model.
MAR07904 | Na+ [extracellular] + selenate [extracellular] => Na+ [cytosol] + selenate [cytosol] | several | - | SLC13A1 | -
MAR07905 | ADP-ribose [cytosol] <=> ADP-ribose [extracellular] | several | - | CD38 | -
MAR07906 | dihydroneopterin [cytosol] => dihydroneopterin [extracellular] | several | - | - | - Closed in the default model.
MAR07961 | 6beta-hydroxytestosterone [cytosol] => 6beta-hydroxytestosterone [extracellular] | several | - | - | - Closed in the default model.
MAR07964 | ATP [cytosol] + estrone-glucuronide [cytosol] + H2O [cytosol] => ADP [cytosol] + estrone-glucuronide [extracellular] + H+ [cytosol] + Pi [cytosol] | several | - | ABCC3 | - Closed in the default model.
MAR07967 | androsterone-glucuronide [cytosol] + ATP [cytosol] + H2O [cytosol] => ADP [cytosol] + androsterone-glucuronide [extracellular] + H+ [cytosol] + Pi [cytosol] | several | - | ABCC1 | -
MAR07975 | 5alpha-dihydrotestosterone-sulfate [cytosol] => 5alpha-dihydrotestosterone-sulfate [extracellular] | several | - | - | - Closed in the default model.
MAR07979 | testosterone sulfate [cytosol] => testosterone sulfate [extracellular] | several | - | - | - Closed in the default model.
MAR07982 | ATP [cytosol] + etiocholan-3alpha-ol-17-one 3-glucuronide [cytosol] + H2O [cytosol] => ADP [cytosol] + etiocholan-3alpha-ol-17-one 3-glucuronide [extracellular] + H+ [cytosol] + Pi [cytosol] | several | - | ABCC1 | -
MAR07986 | 16-glucuronide-estriol [cytosol] + ATP [cytosol] + H2O [cytosol] => 16-glucuronide-estriol [extracellular] + ADP [cytosol] + H+ [cytosol] + Pi [cytosol] | several | - | ABCC1 | -
MAR07990 | 5alpha-dihydrotestosterone-glucuronide [cytosol] + ATP [cytosol] + H2O [cytosol] => 5alpha-dihydrotestosterone-glucuronide [extracellular] + ADP [cytosol] + H+ [cytosol] + Pi [cytosol] | several | - | ABCC1 | -
MAR07994 | vitamin D2 [cytosol] <=> vitamin D2 [extracellular] | several | - | - | -
MAR07997 | 25-hydroxyvitamin D2 [cytosol] <=> 25-hydroxyvitamin D2 [extracellular] | several | - | - | -
MAR08010 | calcidiol [cytosol] <=> calcidiol [extracellular] | several | - | - | -
MAR08023 | [protein]-L-lysine [cytosol] <=> [protein]-L-lysine [extracellular] | several | - | - | -
Peptide (Lysine) Nuclear Transport via Diffusion | [protein]-L-lysine [extracellular] <=> [protein]-L-lysine [nucleus] | several | 3.1.4.17 | - | -
MAR08031 | debrisoquin [cytosol] <=> debrisoquin [extracellular] | several | - | SLC22A2 | -
MAR08033 | 4-hydroxy-debrisoquine [cytosol] <=> 4-hydroxy-debrisoquine [extracellular] | several | - | - | -
MAR08035 | 4-nitrocatechol [cytosol] => 4-nitrocatechol [extracellular] | several | - | - | - Closed in the default model.
MAR08039 | coumarin [cytosol] => coumarin [extracellular] | several | - | - | - Closed in the default model.
MAR08041 | umbelliferone [cytosol] => umbelliferone [extracellular] | several | - | - | - Closed in the default model.
MAR08042 | antipyrine [cytosol] <=> antipyrine [extracellular] | several | - | - | -
MAR08044 | edaravone [cytosol] <=> edaravone [extracellular] | several | - | - | -
MAR08045 | omeprazole [cytosol] <=> omeprazole [extracellular] | several | - | - | -
MAR08047 | 5-hydroxy-omeprazole [cytosol] <=> 5-hydroxy-omeprazole [extracellular] | several | - | - | -
MAR08048 | paclitaxel [cytosol] => paclitaxel [extracellular] | several | - | - | - Closed in the default model.
MAR08050 | 6-hydroxypaclitaxel [cytosol] => 6-hydroxypaclitaxel [extracellular] | several | - | - | - Closed in the default model.
MAR08051 | tolbutamide [cytosol] => tolbutamide [extracellular] | several | - | - | - Closed in the default model.
MAR08053 | 4-hydroxy-tolbutamide [cytosol] => 4-hydroxy-tolbutamide [extracellular] | several | - | - | - Closed in the default model.
MAR08054 | nifedipine [cytosol] => nifedipine [extracellular] | several | - | - | - Closed in the default model.
MAR08056 | hydroxy-nifedipine [cytosol] => hydroxy-nifedipine [extracellular] | several | - | - | - Closed in the default model.
MAR08057 | ebastine [cytosol] <=> ebastine [extracellular] | several | - | - | -
MAR08061 | hydroxylated-ebastine [cytosol] <=> hydroxylated-ebastine [extracellular] | several | - | - | -
MAR08073 | deoxyribose [cytosol] => deoxyribose [extracellular] | several | - | - | - Closed in the default model.
MAR08079 | 2-methylcitrate [cytosol] <=> 2-methylcitrate [extracellular] | several | - | - | -
MAR08080 | 3,4-dihydroxyphenylethyleneglycol [cytosol] <=> 3,4-dihydroxyphenylethyleneglycol [extracellular] | several | - | - | -
MAR08095 | norepinephrine sulfate [cytosol] => norepinephrine sulfate [extracellular] | several | - | - | -
MAR08101 | 4-nitrophenyl-sulfate [cytosol] => 4-nitrophenyl-sulfate [extracellular] | several | - | - | - Closed in the default model.
MAR08103 | 4-pyridoxate [cytosol] + ATP [cytosol] + H2O [cytosol] => 4-pyridoxate [extracellular] + ADP [cytosol] + H+ [cytosol] + Pi [cytosol] | several | - | - | -
MAR08104 | 5-alpha-dihydrotestosterone [cytosol] <=> 5-alpha-dihydrotestosterone [extracellular] | several | - | - | -
MAR08154 | gal-glcnac-gal-globoside [cytosol] => gal-glcnac-gal-globoside [extracellular] | several | - | - | - Closed in the default model.
MAR08158 | sialyl(1,3)-sialyl(2,6)-galactosylgloboside [cytosol] => sialyl(1,3)-sialyl(2,6)-galactosylgloboside [extracellular] | several | - | - | - Closed in the default model.
MAR08161 | sialyl(2,3)-sialyl(2,6)-galactosylgloboside [cytosol] => sialyl(2,3)-sialyl(2,6)-galactosylgloboside [extracellular] | several | - | - | - Closed in the default model.
MAR08164 | disialylgalactosylgloboside [cytosol] <=> disialylgalactosylgloboside [extracellular] | several | - | - | -
MAR08214 | digalactosylceramidesulfate [cytosol] => digalactosylceramidesulfate [extracellular] | several | - | - | - Closed in the default model.
MAR08223 | fucosyl-galactosylgloboside [cytosol] => fucosyl-galactosylgloboside [extracellular] | several | - | - | - Closed in the default model.
MAR08225 | acetyl-CoA [cytosol] <=> acetyl-CoA [Golgi apparatus] | several | - | SLC33A1 | -
MAR08229 | 9-O-acetylated-GD3 [cytosol] <=> 9-O-acetylated-GD3 [extracellular] | several | - | - | -
MAR08231 | 9-O-acetylated-GT3 [cytosol] <=> 9-O-acetylated-GT3 [extracellular] | several | - | - | -
MAR08240 | sphinganine-1-phosphate [cytosol] <=> sphinganine-1-phosphate [extracellular] | several | - | - | -
MAR08247 | sphingosylphosphorylcholine [cytosol] <=> sphingosylphosphorylcholine [extracellular] | several | - | - | -
MAR08253 | galgalgalthcrm heparan sulfate [cytosol] => galgalgalthcrm heparan sulfate [extracellular] | several | - | - | - Closed in the default model.
MAR08266 | fucacgalfucgalacglcgalgluside heparan sulfate [cytosol] => fucacgalfucgalacglcgalgluside heparan sulfate [extracellular] | several | - | - | - Closed in the default model.
MAR08270 | fucgalfucgalacglcgalgluside heparan sulfate [cytosol] => fucgalfucgalacglcgalgluside heparan sulfate [extracellular] | several | - | - | - Closed in the default model.
MAR08273 | glycolipid [cytosol] => glycolipid [extracellular] | several | - | - | - Closed in the default model.
MAR08283 | galfuc12gal14acglcgalgluside heparan sulfate [cytosol] => galfuc12gal14acglcgalgluside heparan sulfate [extracellular] | several | - | - | - Closed in the default model.
MAR08290 | type III A glycolipid [cytosol] => type III A glycolipid [extracellular] | several | - | - | - Closed in the default model.
MAR08297 | type IIIAb [cytosol] => type IIIAb [extracellular] | several | - | - | - Closed in the default model.
MAR08300 | galfucgalacglcgal14acglcgalgluside heparan sulfate [cytosol] => galfucgalacglcgal14acglcgalgluside heparan sulfate [extracellular] | several | - | - | - Closed in the default model.
MAR08304 | galgalfucfucgalacglcgalacglcgal14acglcgalgluside heparan sulfate [cytosol] => galgalfucfucgalacglcgalacglcgal14acglcgalgluside heparan sulfate [extracellular] | several | - | - | - Closed in the default model.
MAR08311 | fucfucfucgalacglc13galacglcgal14acglcgalgluside heparan sulfate [cytosol] <=> fucfucfucgalacglc13galacglcgal14acglcgalgluside heparan sulfate [extracellular] | several | - | - | -
MAR08313 | fucfuc132galacglcgal14acglcgalgluside heparan sulfate [cytosol] => fucfuc132galacglcgal14acglcgalgluside heparan sulfate [extracellular] | several | - | - | - Closed in the default model.
MAR08315 | fucfucfucgalacglcgal14acglcgalgluside heparan sulfate [cytosol] => fucfucfucgalacglcgal14acglcgalgluside heparan sulfate [extracellular] | several | - | - | - Closed in the default model.
MAR08321 | IV3Neu5Ac,III4Fuc-Lc4Cer [cytosol] <=> IV3Neu5Ac,III4Fuc-Lc4Cer [extracellular] | several | - | - | -
MAR08324 | lacto-N-fucopentaosyl-III-ceramide [cytosol] => lacto-N-fucopentaosyl-III-ceramide [extracellular] | several | - | - | - Closed in the default model.
MAR08329 | 3,8-LD1 [cytosol] => 3,8-LD1 [extracellular] | several | - | - | - Closed in the default model.
MAR08336 | III3Fuc-nLc6Cer [cytosol] => III3Fuc-nLc6Cer [extracellular] | several | - | - | - Closed in the default model.
MAR08339 | VI3NeuAc-nLc6Cer [cytosol] => VI3NeuAc-nLc6Cer [extracellular] | several | - | - | - Closed in the default model.
MAR08340 | L-arabinose [cytosol] <=> L-arabinose [extracellular] | several | - | - | -
MAR08343 | L-arabitol [cytosol] => L-arabitol [extracellular] | several | - | - | -
MAR08374 | chitin-component [cytosol] => chitin-component [extracellular] | several | - | - | - Closed in the default model.
MAR08408 | H2O2 [cytosol] => H2O2 [extracellular] | several | - | - | - Closed in the default model.
MAR08420 | 2,6-dimethylheptanoyl-carnitine [cytosol] <=> 2,6-dimethylheptanoyl-carnitine [extracellular] | several | - | - | -
MAR08520 | 1-alkyl-2-lysoglycerol-3-phosphocholine [cytosol] => 1-alkyl-2-lysoglycerol-3-phosphocholine [extracellular] | several | - | - | - Closed in the default model.
MAR08536 | tyramine-O-sulfate [cytosol] => tyramine-O-sulfate [extracellular] | several | - | - | - Closed in the default model.
MAR08567 | maltodecaose [cytosol] <=> maltodecaose [extracellular] | several | - | - | -
MAR08586 | maltose [cytosol] <=> maltose [extracellular] | several | - | SLC2A3 | -
MAR08593 | androsterone [cytosol] <=> androsterone [extracellular] | several | - | - | -
MAR08595 | limonene [cytosol] <=> limonene [extracellular] | several | - | - | -
MAR08597 | (-)-trans-carveol [cytosol] <=> (-)-trans-carveol [extracellular] | several | - | - | -
MAR08599 | perillyl alcohol [cytosol] => perillyl alcohol [extracellular] | several | - | - | - Closed in the default model.
MAR08600 | (+)-alpha-pinene [cytosol] => (+)-alpha-pinene [extracellular] | several | - | - | - Closed in the default model.
MAR08602 | alpha-pinene-oxide [cytosol] => alpha-pinene-oxide [extracellular] | several | - | - | - Closed in the default model.
MAR08612 | aquacob(III)alamin [extracellular] => aquacob(III)alamin [cytosol] | several | - | - | -
MAR08636 | cytosine [cytosol] <=> cytosine [extracellular] | several | - | SLC29A2 | -
MAR08678 | cortisol [cytosol] <=> cortisol [extracellular] | several | - | - | -
MAR08679 | corticosterone [cytosol] <=> corticosterone [extracellular] | several | - | - | -
MAR08686 | 3-mercaptolactate-cysteine-disulfide [cytosol] => 3-mercaptolactate-cysteine-disulfide [extracellular] | several | - | - | - Closed in the default model.
MAR08696 | beta-carotene [cytosol] <=> beta-carotene [extracellular] | several | - | - | -
MAR08723 | dopamine-3-O-sulfate [cytosol] => dopamine-3-O-sulfate [extracellular] | several | - | - | -
MAR08732 | 3 Na+ [extracellular] + selenate [extracellular] => 3 Na+ [cytosol] + selenate [cytosol] | several | - | SLC13A1 | - Closed in the default model.
MAR08760 | D-tagatose [extracellular] => D-tagatose [cytosol] | several | - | - | -
MAR08797 | phenylacetylglutamine [cytosol] <=> phenylacetylglutamine [extracellular] | several | - | - | -
MAR08846 | dehydroascorbic acid [cytosol] => dehydroascorbic acid [extracellular] | several | - | SLC2A3 or SLC2A1 or SLC2A4 | - Closed in the default model.
MAR08849 | 3,5,3-triiodothyronine-4-sulfate [cytosol] => 3,5,3-triiodothyronine-4-sulfate [extracellular] | several | - | - | - Closed in the default model.
MAR08850 | ATP [cytosol] + H2O [cytosol] + testosterone glucuronide [cytosol] => ADP [cytosol] + H+ [cytosol] + Pi [cytosol] + testosterone glucuronide [extracellular] | several | - | ABCC1 | -
MAR08852 | testosterone [cytosol] <=> testosterone [extracellular] | several | - | - | -
MAR08853 | 3 Na+ [extracellular] + thiosulfate [extracellular] => 3 Na+ [cytosol] + thiosulfate [cytosol] | several | - | SLC13A1 | - Closed in the default model.
MAR08854 | thromboxane A2 [cytosol] <=> thromboxane A2 [extracellular] | several | - | - | -
MAR08861 | H2O [cytosol] + urea [cytosol] => H2O [extracellular] + urea [extracellular] | several | - | SLC14A2 or SLC14A1 | - Closed in the default model.
MAR08863 | 12-hydroxydodecanoic acid [cytosol] => 12-hydroxydodecanoic acid [extracellular] | several | - | - | - Closed in the default model.
MAR08864 | 14-hydroxytetradecanoic acid [cytosol] => 14-hydroxytetradecanoic acid [extracellular] | several | - | - | - Closed in the default model.
MAR08865 | 16-hydroxyhexadecanoic acid [cytosol] => 16-hydroxyhexadecanoic acid [extracellular] | several | - | - | - Closed in the default model.
MAR08866 | 19-hydroxytestosterone [cytosol] <=> 19-hydroxytestosterone [extracellular] | several | - | - | -
MAR08869 | aflatoxin B1-exo-8,9-epoxide [cytosol] <=> aflatoxin B1-exo-8,9-epoxide [extracellular] | several | - | - | -
MAR08870 | estradiol-17beta [cytosol] <=> estradiol-17beta [extracellular] | several | - | - | -
MAR08873 | IV3NeuAc,III3Fuc-nLc4Cer [cytosol] <=> IV3NeuAc,III3Fuc-nLc4Cer [extracellular] | several | - | - | -
MAR08878 | globoside [cytosol] <=> globoside [extracellular] | several | - | - | -
MAR08881 | GD1beta [cytosol] => GD1beta [extracellular] | several | - | - | - Closed in the default model.
MAR08883 | GD1c [cytosol] <=> GD1c [extracellular] | several | - | - | -
MAR08889 | betaine [extracellular] + 2 Na+ [extracellular] => betaine [cytosol] + 2 Na+ [cytosol] | several | - | SLC6A12 | - Closed in the default model.
MAR08892 | ATP [cytosol] + H2O [cytosol] + K+ [extracellular] => ADP [cytosol] + H+ [cytosol] + K+ [cytosol] + Pi [cytosol] | several | 3.6.3.10 | (ATP4A and ATP4B) or (ATP12A and ATP4B) | - Closed in the default model.
MAR08893 | glycerate [cytosol] => glycerate [extracellular] | several | - | - | -
MAR08896 | GP1calpha [cytosol] <=> GP1calpha [extracellular] | several | - | - | -
MAR08898 | GP1c [cytosol] => GP1c [extracellular] | several | - | - | - Closed in the default model.
MAR08899 | GQ1balpha [cytosol] <=> GQ1balpha [extracellular] | several | - | - | -
MAR08901 | GQ1b [cytosol] => GQ1b [extracellular] | several | - | - | - Closed in the default model.
MAR08903 | GT1a [cytosol] => GT1a [extracellular] | several | - | - | - Closed in the default model.
MAR08905 | 4-hydroxy-17beta-estradiol [cytosol] <=> 4-hydroxy-17beta-estradiol [extracellular] | several | - | - | -
MAR08907 | 4-hydroxyphenylacetate [cytosol] <=> 4-hydroxyphenylacetate [extracellular] | several | - | - | -
MAR08913 | lactose [Golgi apparatus] => lactose [cytosol] | several | - | - | - Closed in the default model.
MAR08763 | lactose [cytosol] => lactose [lysosome] | several | - | - | - Closed in the default model.
MAR08925 | Na+ [extracellular] + NH3 [cytosol] => Na+ [cytosol] + NH3 [extracellular] | several | - | SLC9A3 or SLC9A1 or SLC9A2 | - Closed in the default model.
MAR08927 | (1R,2S)-naphthalene 1,2-oxide [cytosol] <=> (1R,2S)-naphthalene 1,2-oxide [extracellular] | several | - | - | -
MAR08931 | progesterone [cytosol] <=> progesterone [extracellular] | several | - | - | -
MAR09173 | XTP [cytosol] <=> XTP [extracellular] | several | - | - | -
MAR09175 | itaconate [cytosol] => itaconate [extracellular] | several | - | - | - Closed in the default model.
MAR09176 | estriol [cytosol] <=> estriol [extracellular] | several | - | - | -
MAR09182 | D-arginine [cytosol] <=> D-arginine [extracellular] | several | - | - | -
MAR09183 | ADP-glucose [cytosol] <=> ADP-glucose [extracellular] | several | - | - | -
MAR09184 | ADP-mannose [cytosol] <=> ADP-mannose [extracellular] | several | - | - | -
MAR09185 | D-ribulose [cytosol] <=> D-ribulose [extracellular] | several | - | - | -
MAR09187 | glucose-1,6-bisphosphate [cytosol] <=> glucose-1,6-bisphosphate [extracellular] | several | - | - | -
MAR09188 | hyodeoxycholate [cytosol] => hyodeoxycholate [extracellular] | several | - | - | - Closed in the default model.
MAR09189 | glycodeoxycholate [cytosol] => glycodeoxycholate [extracellular] | several | - | - | - Closed in the default model.
MAR09193 | agmatine [cytosol] <=> agmatine [extracellular] | several | - | SLC22A2 | -
MAR09608 | lipoic acid [extracellular] + 2 Na+ [extracellular] => lipoic acid [cytosol] + 2 Na+ [cytosol] | several | - | SLC5A6 | -
MAR09610 | Na+ [extracellular] + succinate [extracellular] => Na+ [cytosol] + succinate [cytosol] | several | - | SLC13A2 | -
MAR09636 | L-iduronic acid [cytosol] => L-iduronic acid [extracellular] | several | - | - | -
MAR09638 | 4-aminobutanal [cytosol] <=> 4-aminobutanal [extracellular] | several | - | - | -
MAR09639 | alloxan [cytosol] => alloxan [extracellular] | several | - | - | - Closed in the default model.
MAR09641 | sphingosine [cytosol] <=> sphingosine [extracellular] | several | - | - | -
MAR09642 | ADP-ribose-2-phosphate [cytosol] <=> ADP-ribose-2-phosphate [extracellular] | several | - | - | -
MAR09643 | G00040 [cytosol] <=> G00040 [extracellular] | several | - | - | -
MAR09644 | G00079 [cytosol] <=> G00079 [extracellular] | several | - | - | -
MAR09645 | G00082 [cytosol] => G00082 [extracellular] | several | - | - | - Closed in the default model.
MAR09647 | V3(NeuAc)2-Gb5Cer [cytosol] <=> V3(NeuAc)2-Gb5Cer [extracellular] | several | - | - | -
MAR09651 | G00086 [cytosol] => G00086 [extracellular] | several | - | - | - Closed in the default model.
MAR09652 | homovanillate [cytosol] => homovanillate [extracellular] | several | - | - | - Closed in the default model.
MAR09656 | 4-hydroxyretinoic acid [cytosol] => 4-hydroxyretinoic acid [extracellular] | several | - | - | - Closed in the default model.
MAR09657 | 3-deoxy-D-glycero-D-galacto-2-nonulosonic acid [cytosol] <=> 3-deoxy-D-glycero-D-galacto-2-nonulosonic acid [extracellular] | several | - | - | -
MAR09659 | eumelanin [cytosol] => eumelanin [extracellular] | several | - | - | - Closed in the default model.
MAR09720 | dolichol [cytosol] => dolichol [extracellular] | several | - | - | -
MAR09728 | glycogen [cytosol] <=> glycogen [extracellular] | several | - | - | -
MAR04312 | D-glucitol [cytosol] <=> D-glucitol [extracellular] | several | - | ARCN1 or COPE or COPA or COPB1 or COPG2 or COPG1 or COPB2 | -
MAR08430 | creatine-phosphate [mitochondria] => creatine-phosphate [cytosol] | several | - | - | - Closed in the default model.
Transport of Creatine Phosphate, Extracellular (Assumed Diffusion) | creatine-phosphate [cytosol] => creatine-phosphate [extracellular] | several | - | - | - Closed in the default model.
MAR08070 | (S)-3-sulfolactate [mitochondria] => (S)-3-sulfolactate [cytosol] | several | - | - | -
MAR08071 | (S)-3-sulfolactate [cytosol] => (S)-3-sulfolactate [extracellular] | several | - | - | -
MAR09015 | SAM [cytosol] => SAM [mitochondria] | several | - | SLC25A26 | 14674884
MAR09019 | CDP [cytosol] => CDP [mitochondria] | several | - | - | - Closed in the default model.
MAR00166 | pentanoyl-CoA [cytosol] <=> pentanoyl-CoA [mitochondria] | several | - | - | -
MAR00172 | heptanoyl-CoA [cytosol] => heptanoyl-CoA [mitochondria] | several | - | - | - Closed in the default model.
MAR00175 | octanoyl-CoA [cytosol] => octanoyl-CoA [mitochondria] | several | - | - | - Closed in the default model.
MAR00178 | nonanoyl-CoA [cytosol] => nonanoyl-CoA [mitochondria] | several | - | - | - Closed in the default model.
MAR00182 | decanoyl-CoA [cytosol] <=> decanoyl-CoA [mitochondria] | several | - | - | -
MAR00185 | undecanoyl-CoA [cytosol] => undecanoyl-CoA [mitochondria] | several | - | - | - Closed in the default model.
MAR00578 | acyl-CoA pool [cytosol] => acyl-CoA pool [mitochondria] | several | - | - | 1550861
MAR00587 | CL pool [cytosol] <=> CL pool [mitochondria] | several | - | - | -
MAR00962 | 5(S)-HPETE [cytosol] <=> 5(S)-HPETE [mitochondria] | several | - | - | -
MAR01145 | 5-oxo-6-trans-LTB4 [cytosol] <=> 5-oxo-6-trans-LTB4 [mitochondria] | several | - | - | -
MAR01173 | 3-oxo-10(R)-hydroxy-octadeca-(6E,8E,12Z)-trienoate [cytosol] <=> 3-oxo-10(R)-hydroxy-octadeca-(6E,8E,12Z)-trienoate [mitochondria] | several | - | - | -
MAR01187 | 5-oxo-(6E)-12-epi-LTB4 [cytosol] <=> 5-oxo-(6E)-12-epi-LTB4 [mitochondria] | several | - | - | -
MAR01215 | 3-oxo-10(S)-hydroxy-octadeca-(6E,8E,12Z)-trienoate [cytosol] <=> 3-oxo-10(S)-hydroxy-octadeca-(6E,8E,12Z)-trienoate [mitochondria] | several | - | - | -
MAR01243 | 20-COOH-10,11-dihydro-LTB4 [cytosol] <=> 20-COOH-10,11-dihydro-LTB4 [mitochondria] | several | - | - | -
MAR01267 | 10,11-dihydro-LTB4-CoA [cytosol] => 10,11-dihydro-LTB4-CoA [mitochondria] | several | - | - | - Closed in the default model.
MAR01284 | 10,11-dihydro-12-epi-LTB4 [cytosol] <=> 10,11-dihydro-12-epi-LTB4 [mitochondria] | several | - | - | -
MAR01572 | HMG-CoA [cytosol] <=> HMG-CoA [mitochondria] | several | - | - | -
MAR01602 | 5beta-cholestan-3alpha,7alpha,12alpha-triol [cytosol] <=> 5beta-cholestan-3alpha,7alpha,12alpha-triol [mitochondria] | several | - | - | 12543708
MAR01925 | cholesterol-STAR [cytosol] => cholesterol-STAR [mitochondria] | several | - | - | - Closed in the default model.
MAR01930 | isocaproic-aldehyde [mitochondria] => isocaproic-aldehyde [cytosol] | several | - | - | -
MAR08100 | isocaproic-aldehyde [cytosol] <=> isocaproic-aldehyde [extracellular] | several | - | - | -
MAR01936 | pregnenolone [cytosol] <=> pregnenolone [mitochondria] | several | - | - | -
MAR01994 | 11-deoxycortisol [cytosol] => 11-deoxycortisol [mitochondria] | several | - | - | 15583024 Closed in the default model.
MAR01997 | cortisol [cytosol] <=> cortisol [mitochondria] | several | - | - | -
MAR02008 | 11-deoxycorticosterone [cytosol] => 11-deoxycorticosterone [mitochondria] | several | - | - | 15583024
MAR02012 | aldosterone [mitochondria] => aldosterone [cytosol] | several | - | - | -
MAR02013 | aldosterone [cytosol] <=> aldosterone [extracellular] | several | - | - | -
MAR02065 | estrone-2,3-quinone [cytosol] <=> estrone-2,3-quinone [mitochondria] | several | - | - | -
MAR02080 | estrone-3,4-quinone [cytosol] <=> estrone-3,4-quinone [mitochondria] | several | - | - | -
MAR02094 | 17beta-estradiol-3,4-quinone [cytosol] + H+ [inner mitochondria] => 17beta-estradiol-3,4-quinone [mitochondria] + H+ [mitochondria] | several | - | - | -
MAR02105 | 17beta-estradiol-2,3-quinone [cytosol] <=> 17beta-estradiol-2,3-quinone [mitochondria] | several | - | - | -
MAR03762 | 2-methyl-3-oxopropanoate [cytosol] => 2-methyl-3-oxopropanoate [mitochondria] | several | - | - | - Closed in the default model.
MAR03789 | methylmalonate [cytosol] <=> methylmalonate [mitochondria] | several | - | - | -
MAR03818 | L-glutamate 5-semialdehyde [cytosol] <=> L-glutamate 5-semialdehyde [mitochondria] | several | - | - | -
MAR03946 | H2O2 [cytosol] => H2O2 [mitochondria] | several | - | - | - Closed in the default model.
MAR03954 | aminoacetone [mitochondria] => aminoacetone [cytosol] | several | - | - | -
Assumed Passive Diffusion into Extracellular Space | aminoacetone [extracellular] <=> aminoacetone [cytosol] | several | - | - | -
MAR04205 | thiamin-PP [cytosol] + H+ [inner mitochondria] => H+ [mitochondria] + thiamin-PP [mitochondria] | several | - | - | - Closed in the default model.
MAR04266 | nicotinamide D-ribonucleotide [cytosol] => nicotinamide D-ribonucleotide [mitochondria] | several | - | - | - Closed in the default model.
MAR04684 | phenylacetaldehyde [cytosol] + H+ [inner mitochondria] => H+ [mitochondria] + phenylacetaldehyde [mitochondria] | several | - | - | - Closed in the default model.
MAR04720 | pantetheine [cytosol] <=> pantetheine [mitochondria] | several | - | - | -
MAR04729 | N-pantothenoylcysteine [cytosol] <=> N-pantothenoylcysteine [mitochondria] | several | - | - | -
MAR04738 | 2-aminoadipate 6-semialdehyde [cytosol] + L-2-aminoadipate [mitochondria] => 2-aminoadipate 6-semialdehyde [mitochondria] + L-2-aminoadipate [cytosol] | several | - | - | - Closed in the default model.
MAR04754 | protoporphyrinogen IX [cytosol] => protoporphyrinogen IX [mitochondria] | several | - | ABCB6 | -
MAR04756 | protoporphyrin [cytosol] => protoporphyrin [mitochondria] | several | - | ABCB6 | - Closed in the default model.
MAR04760 | heme [cytosol] => heme [mitochondria] | several | - | ABCB6 | 17785948 Closed in the default model.
MAR04843 | GDP [cytosol] + GTP [mitochondria] => GDP [mitochondria] + GTP [cytosol] | several | - | ALDH3A1 or ALDH3B2 or ALDH1A3 | 11078702 Closed in the default model.
MAR04850 | dUMP [mitochondria] => dUMP [cytosol] | several | - | - | 12657464, 14519855, 16194150 Closed in the default model.
MAR07859 | dUMP [cytosol] <=> dUMP [nucleus] | several | - | - | -
MAR04870 | malonate [cytosol] + Pi [mitochondria] => malonate [mitochondria] + Pi [cytosol] | several | - | SLC25A10 | 14598172, 10585886, 4424886, 4441366, 5099217, 8329439
MAR04874 | NH3 [cytosol] => NH3 [mitochondria] | several | - | - | 3888072 Closed in the default model.
MAR04888 | H2O [cytosol] => H2O [mitochondria] | several | - | AQP8 | 3888072, 4684694 Closed in the default model.
MAR04898 | O2 [cytosol] <=> O2 [mitochondria] | several | - | - | -
MAR04905 | ATP [cytosol] + Pi [mitochondria] => ATP [mitochondria] + Pi [cytosol] | several | - | - | 8132483
MAR04914 | CoA [cytosol] <=> CoA [mitochondria] | several | - | SLC25A16 or SLC25A42 | 14598172, 19429682
MAR04922 | CO2 [cytosol] => CO2 [mitochondria] | several | - | - | 3888072, 911815 Closed in the default model.
MAR04951 | urea [cytosol] <=> urea [mitochondria] | several | - | AQP9 | 10505683, 10747366, 11546670, 12571750, 12856182, 8514890, 9124577
MAR04979 | thymine [cytosol] => thymine [mitochondria] | several | - | - | 12838422, 168203, 3728675, 8438778, 12006583, 14747464, 16595656, 17187757, 17279066, 6778226, 7479738, 7419607, 1260500 Closed in the default model.
MAR04998 | dGMP [mitochondria] => dGMP [cytosol] | several | - | - | - Closed in the default model.
MAR05014 | dihydrothymine [mitochondria] => dihydrothymine [cytosol] | several | - | - | 1260500 Closed in the default model.
Transport of 5, 6-Dihydrothymine, Sodium Symport | dihydrothymine [cytosol] + Na+ [cytosol] => Na+ [extracellular] + dihydrothymine [extracellular] | several | 3.1.1.4 | - | - Closed in the default model.
Transport of 5, 6-Dihydrothymine, Diffusion | dihydrothymine [cytosol] => dihydrothymine [extracellular] | several | 3.1.1.4 | - | - Closed in the default model.

Subsystem: Transport reactions